One subsystem of 1_base (AuReMe/MeneVal), a genome-scale metabolic model of an organism or community that the file does not name: 3 reactions and 5 genes.

- a phosphatidylcholine + H2O => a 2-acyl-sn-glycero-3-phosphocholine + a fatty acid + H+ in the cytosol. Phospholipase A1 precursor, encoded by c4742.
- a phosphatidylcholine + H2O => H+ + a 1-acyl-sn-glycero-3-phosphocholine + a fatty acid in the cytosol. Lecithinase A, encoded by (c1698) or (c4742) or (c5460).
- CoA + ATP + a long-chain fatty acid => a long-chain fatty acyl-CoA + diphosphate + AMP in the cytosol. Long-chain-fatty-acid--CoA ligase, encoded by (c2209) or (c3109).

Subsystem: phosphatidylcholine acyl editing